Reactions with no subsystem in Actinomyces georgiae DSM 6843
Subsystem of AGORA 1.03 Actinomyces georgiae DSM 6843, a genome-scale metabolic model of Actinomyces georgiae DSM 6843. It holds 10 reactions and 32 genes.

1. ATP synthase (four protons for one ATP) (ATPS4)
   ADP [cytosol] + 4 H+ [extracellular space] + phosphate [cytosol] → ATP [cytosol] + H2O [cytosol] + 3 H+ [cytosol]
   Genes: g.207006.CDS.190 and g.207006.CDS.267 and g.207006.CDS.497 and g.207006.CDS.837 and g.207006.CDS.741 and g.207006.CDS.787 and g.207006.CDS.131 and g.207006.CDS.593 and unknown gene

2. cytochrome oxidase bd (ubiquinol-8: 2 protons) (CYTBD)
   2 H+ [cytosol] + 0.5 O2 [cytosol] + Ubiquinol-8 [cytosol] → H2O [cytosol] + 2 H+ [extracellular space] + Ubiquinone-8 [cytosol]
   Genes: (g.207006.CDS.1455 and g.207006.CDS.1858) or unknown genes and g.207006.CDS.188 and unknown genes and (g.207006.CDS.563 or g.207006.CDS.1287) and unknown gene and (g.207006.CDS.417 or g.207006.CDS.1668) and unknown gene)

3. ferredoxin oxidoreductase (FRDOr)
   Reduced ferredoxin + NADP+ ⇌ Oxidized ferredoxin + H+ + NADPH  (cytosol)
   Genes: g.207006.CDS.1359

4. hydrogenase (ubiquinone-8: 2 protons) (HYD1)
   Hydrogen [cytosol] + 2 H+ [cytosol] + Ubiquinone-8 [cytosol] → 2 H+ [extracellular space] + Ubiquinol-8 [cytosol]
   Genes: unknown genes and g.207006.CDS.1455 and unknown genes

5. NADH dehydrogenase (ubiquinone-8 ) (NADH5)
   H+ + NADH + Ubiquinone-8 → NAD+ + Ubiquinol-8  (cytosol)
   Genes: g.207006.CDS.1776 or g.207006.CDS.1765

6. NADH dehydrogenase (ubiquinone-8 & 3.5 protons) (NADH6), EC 1.6.5.3
   4.5 H+ [cytosol] + NADH [cytosol] + Ubiquinone-8 [cytosol] → 3.5 H+ [extracellular space] + NAD+ [cytosol] + Ubiquinol-8 [cytosol]
   Genes: g.207006.CDS.1397 and g.207006.CDS.1160 and g.207006.CDS.1098 and g.207006.CDS.1483 and g.207006.CDS.1698 and g.207006.CDS.1279 and g.207006.CDS.1292 and g.207006.CDS.1584 and g.207006.CDS.1667 and g.207006.CDS.1862 and g.207006.CDS.1221 and g.207006.CDS.1392 and g.207006.CDS.1892 and g.207006.CDS.1325

7. NADH dehydrogenase (demethylmenaquinone-8 & 0 protons) (NADH9)
   2-Demethylmenaquinone 8 + H+ + NADH → 2-Demethylmenaquinol 8 + NAD+  (cytosol)
   Genes: g.207006.CDS.1765 or g.207006.CDS.1776

8. cytochrome oxidase bd (menaquinol-8: 2 protons) (CYTBD2)
   2 H+ [cytosol] + Menaquinol 8 [cytosol] + 0.5 O2 [cytosol] → H2O [cytosol] + 2 H+ [extracellular space] + Menaquinone 8 [cytosol]
   Genes: g.207006.CDS.1455 or g.207006.CDS.1858 or g.207006.CDS.188

9. NADH dehydrogenase (menaquinone-8 & 0 protons) (NADH10)
   H+ + Menaquinone 8 + NADH → Menaquinol 8 + NAD+  (cytosol)
   Genes: g.207006.CDS.1776 or g.207006.CDS.1765

10. biomass233
   0.0079397 10-Formyltetrahydrofolate + 0.0079397 2-Demethylmenaquinone 8 + 0.0079397 5-Methyltetrahydrofolate + 0.0079397 acyl carrier protein + 0.0018061 Peptidoglycan polymer (n subunits) + 0.0079397 Adenosylcobalamin + 0.0018061 Anteisoheptadecanoyllipoteichoic acid (n=24), linked, unsubstituted + 0.0018061 Anteisoheptadecanoyllipoteichoic acid (n=24), linked, N-acetyl-D-glucosamine + 0.0018061 Anteisoheptadecanoyllipoteichoic acid (n=24), linked, D-alanine substituted + 0.0018061 Anteisoheptadecanoyllipoteichoic acid (n=24), linked, glucose substituted + 0.26756 L-alanine + 0.0079397 S-Adenosyl-L-methionine + 0.1934 L-argininium(1+) + 0.14833 L-asparagine + 0.14833 L-aspartate(1-) + 41.2914 ATP + 0.0079397 calcium(2+) + 0.0079397 Chloride + 0.0085871 cardiolipin (tetraoctadecanoyl, n-C18:0) + 0.0085871 cardiolipin (14-methyl-hexadecanoyl, anteiso-C17) + 0.0085871 cardiolipin (15-methyl-hexadecanoyl, iso-C17) + 0.0079397 CoA + 0.0079397 Co2+ + 0.026124 CTP + 0.0079397 Cu2+ + 0.056954 L-cysteine + 0.0080951 dATP + 0.018773 dCTP + 0.018773 dGTP + DNA replication + 0.0080951 dTTP + 0.0079397 FAD + 0.0079397 Fe2+ + 0.0079397 Fe3+ + 0.26101 L-glutamine + 0.26101 L-glutamate(1-) + 0.40933 Glycine + 0.0018061 glycerol teichoic acid (n=45), linked, unsubstituted + 0.0018061 glycerol teichoic acid (n=45), linked, D-ala substituted + 0.0018061 glycerol teichoic acid (n=45), linked, glucose substituted + 0.0079397 Reduced glutathione + 0.042403 GTP + 41.257 H+ + 0.081948 L-histidine + 0.0018061 Isoheptadecanoyllipoteichoic acid (n=24), linked, unsubstituted + 0.0018061 Isoheptadecanoyllipoteichoic acid (n=24), linked, N-acetyl-D-glucosamine + 0.0018061 Isoheptadecanoyllipoteichoic acid (n=24), linked, D-alanine substituted + 0.0018061 Isoheptadecanoyllipoteichoic acid (n=24), linked, glucose substituted + 0.27043 L-isoleucine + 0.0079397 potassium + 0.34746 L-leucine + 0.3237 L-lysinium(1+) + 0.1135 L-methionine + 0.0079397 magnesium + 0.0079397 Mn2+ + 0.0079397 Menaquinone 8 + 0.0079397 NAD+ + 0.0079397 NADP+ + 0.0085871 phosphatidylethanolamine (dioctadecanoyl, n-C18:0) + 0.0085871 Phosphatidylethanolamine (14-methyl-hexadecanoyl, anteiso-C17) + 0.0085871 Phosphatidylethanolamine (15-methyl-hexadecanoyl, iso-C17) + 0.0085871 Phosphatidylglycerol (dioctadecanoyl, n-C18:0) + 0.0085871 Phosphatidylglycerol (14-methyl-hexadecanoyl, anteiso-C17) + 0.0085871 Phosphatidylglycerol (15-methyl-hexadecanoyl, iso-C17) + 0.17619 L-phenylalanine + 0.0079397 Protoheme + 0.16103 L-proline + Protein biosynthesis + 0.0079397 Putrescine + 0.0079397 Pyridoxal 5-phosphate + 0.0079397 Ubiquinone-8 + 0.0079397 Riboflavin + RNA transcription + 0.21675 L-serine + 0.0079397 Siroheme + 0.0079397 sulfate + 0.0079397 Spermidine + 0.0018061 Stearoyllipoteichoic acid (n=24), linked, unsubstituted + 0.0018061 Stearoyllipoteichoic acid (n=24), linked, N-acetyl-D-glucosamine + 0.0018061 Stearoyllipoteichoic acid (n=24), linked, D-alanine substituted + 0.0018061 Stearoyllipoteichoic acid (n=24), linked, glucose substituted + 0.0018061 minor teichoic acid (acetylgalactosamine glucose phosphate, n=30) + 0.0079397 5,6,7,8-Tetrahydrofolate + 0.0079397 Thiamine diphosphate + 0.18684 L-threonine + 0.054496 L-tryptophan + 0.11104 L-tyrosine + 0.0018061 Undecaprenyl diphosphate + 0.028225 UTP + 0.30772 L-valine + 0.0079397 Zinc → 0.0072242 Peptidoglycan polymer (n-1 subunits) + 41.257 ADP + 0.0079397 apoprotein + Produced biomass + 0.0079397 Cobinamide + 0.0079397 5,6-Dimethylbenzimidazole + 45.354 H2O + 41.2491 phosphate + 0.18488 Diphosphate  (cytosol)

Genes: g.207006.CDS.190, g.207006.CDS.267, g.207006.CDS.497, g.207006.CDS.837, g.207006.CDS.741, g.207006.CDS.787, g.207006.CDS.131, g.207006.CDS.593, g.207006.CDS.1455, g.207006.CDS.1858, g.207006.CDS.188, g.207006.CDS.563, g.207006.CDS.1287, g.207006.CDS.417, g.207006.CDS.1668, g.207006.CDS.1359, g.207006.CDS.1776, g.207006.CDS.1765, g.207006.CDS.1397, g.207006.CDS.1160, g.207006.CDS.1098, g.207006.CDS.1483, g.207006.CDS.1698, g.207006.CDS.1279, g.207006.CDS.1292, g.207006.CDS.1584, g.207006.CDS.1667, g.207006.CDS.1862, g.207006.CDS.1221, g.207006.CDS.1392, g.207006.CDS.1892, g.207006.CDS.1325